Cardiolipin Biosynthesis CL(i-13:0/i-16:0/i-21:0/a-21:0)[rac] (SMP0569775)

Organism: Bos taurus
Category: Metabolite Pathway / Metabolic
Propagated by homology from SMP0446247

Summary
Cardiolipin (CL) is an important component of the inner mitochondrial membrane where it constitutes about 20% of the total lipid composition. It is essential for the optimal function of numerous enzymes that are involved in mitochondrial energy metabolism (Wikipedia). Cardiolipin biosynthesis occurs mainly in the mitochondria, but there also exists an alternative synthesis route for CDP-diacylglycerol that takes place in the endoplasmic reticulum. This second route may supplement this pathway. All membrane-localized enzymes are coloured dark green in the image. First, dihydroxyacetone phosphate (or glycerone phosphate) from glycolysis is used by the cytosolic enzyme glycerol-3-phosphate dehydrogenase [NAD(+)] to synthesize sn-glycerol 3-phosphate. Second, the mitochondrial outer membrane enzyme glycerol-3-phosphate acyltransferase esterifies an acyl-group to the sn-1 position of sn-glycerol 3-phosphate to form 1-acyl-sn-glycerol 3-phosphate (lysophosphatidic acid or LPA). Third, the enzyme 1-acyl-sn-glycerol-3-phosphate acyltransferase converts LPA into phosphatidic acid (PA or 1,2-diacyl-sn-glycerol 3-phosphate) by esterifying an acyl-group to the sn-2 position of the glycerol backbone. PA is then transferred to the inner mitochondrial membrane to continue cardiolipin synthesis. Fourth, magnesium-dependent phosphatidate cytidylyltransferase catalyzes the conversion of PA into CDP-diacylglycerol. Fifth, CDP-diacylglycerol--glycerol-3-phosphate 3-phosphatidyltransferase synthesizes phosphatidylglycerophosphate (PGP). Sixth, phosphatidylglycerophosphatase and protein-tyrosine phosphatase dephosphorylates PGP to form phosphatidylglycerol (PG). Last, cardiolipin synthase catalyzes the synthesis of cardiolipin by transferring a phosphatidyl group from a second CDP-diacylglycerol to PG. It requires a divalent metal cation cofactor.

Reactions among these elements
1. Dihydroxyacetone phosphate + NADH => Glycerol 3-phosphate + NAD; enzyme: Glycerol-3-phosphate dehydrogenase [NAD(+)], cytoplasmic (GPD1)
2. Isotridecanoyl-CoA + Glycerol 3-phosphate => Coenzyme A + LysoPA(i-13:0/0:0); enzyme: Glycerol-3-phosphate acyltransferase
3. LysoPA(i-13:0/0:0) + Isohexadecanoyl-CoA => PA(i-13:0/i-16:0) + Coenzyme A; enzyme: 1-Acyl-sn-glycerol-3-phosphate acyltransferase epsilon
4. Cytidine triphosphate + PA(i-13:0/i-16:0) => Pyrophosphate + CDP-DG(i-13:0/i-16:0); enzyme: Phosphatidate cytidylyltransferase 2
5. CDP-DG(i-13:0/i-16:0) + Glycerol 3-phosphate => PGP(i-13:0/i-16:0) + Cytidine monophosphate; enzyme: CDP-diacylglycerol--glycerol-3-phosphate 3-phosphatidyltransferase, mitochondrial

Proteins
Glycerol-3-phosphate dehydrogenase [NAD(+)], cytoplasmic (GPD1, Q5EA88); Glycerol-3-phosphate dehydrogenase [NAD(+)], cytoplasmic (GPD1, Q2HJE6); Phosphatidate cytidylyltransferase 2 (CDS2, A0JNC1); CDP-diacylglycerol--glycerol-3-phosphate 3-phosphatidyltransferase, mitochondrial (PGS1, Q2KJ28); Glycerol-3-phosphate acyltransferase; 1-Acyl-sn-glycerol-3-phosphate acyltransferase epsilon; Phosphatidylglycerophosphatase and protein-tyrosine phosphatase 1; Cardiolipin synthase

Genes in the diagram
GPAM, AGPAT4, PTPMT1, CRLS1

Metabolites
CDP-DG(i-13:0/i-16:0); CDP-DG(i-21:0/a-21:0); Coenzyme A; Cytidine monophosphate; Cytidine triphosphate; Dihydroxyacetone phosphate; Glycerol 3-phosphate; Hydrogen Ion; Isohexadecanoyl-CoA; Isotridecanoyl-CoA; LysoPA(i-13:0/0:0); NAD; NADH; PA(i-13:0/i-16:0); PG(16:0/16:0); PGP(i-13:0/i-16:0); Phosphate; Pyrophosphate; Water

References
PMID 16305752, PMID 16276094, PMID 19393038